One subsystem of AGORA2 Staphylococcus aureus M0792, a genome-scale metabolic model of Staphylococcus aureus M0792, version 2.01: 3 reactions and 4 genes.

- NAD+ + Prephenate -> 3-(4-hydroxyphenyl)pyruvate + CO2 + NADH in the cytosol. prephenate dehydrogenase (EC 1.3.1.12), encoded by 1213726.3.1290_15.peg.
- 2-Oxoglutarate + L-tyrosine <-> 3-(4-hydroxyphenyl)pyruvate + L-glutamate in the cytosol. Tyrosine Transaminase (EC 2.6.1.1, 2.6.1.5, 2.6.1.57, 2.6.1.9), encoded by 1213726.3.1910_21.peg or 1213726.3.644_17.peg.
- NADP+ + Prephenate -> 3-(4-hydroxyphenyl)pyruvate + CO2 + NADPH in the cytosol. PrephenateNADP+ oxidoreductase(decarboxylating) (EC 1.3.1.13), encoded by B462_RS10660.

Subsystem: Tyrosine metabolism